Valine, leucine and isoleucine degradation - Pantoea sp. MT58
KEGG pathway pamt00280
Organism: Pantoea sp. MT58 (Prokaryotes > Bacteria > Enterobacteria > Pantoea)
Derived from the reference map by orthology, which does not show that the pathway is active here.
Only part of this genome's gene assignments is listed here.
Class: Metabolism > Amino acid metabolism

## Reactions
L-Leucine <=> 4-Methyl-2-oxopentanoate. L-Leucine + 2-Oxoglutarate <=> 4-Methyl-2-oxopentanoate + L-Glutamate (R01090, EC 2.6.1.42). Catalysed by branched-chain amino acid aminotransferase: IAI47_01030.
Enzyme N6-(dihydrolipoyl)lysine => Enzyme N6-(lipoyl)lysine. Enzyme N6-(dihydrolipoyl)lysine + NAD+ <=> Enzyme N6-(lipoyl)lysine + NADH + H+ (R07618, EC 1.8.1.4). Catalysed by dihydrolipoyl dehydrogenase: lpdA (IAI47_15800).
2-Methylbut-2-enoyl-CoA => (2S,3S)-3-Hydroxy-2-methylbutanoyl-CoA. (2S,3S)-3-Hydroxy-2-methylbutanoyl-CoA <=> 2-Methylbut-2-enoyl-CoA + H2O (R04204, EC 4.2.1.17). Catalysed by 3-hydroxyacyl-CoA dehydrogenase / enoyl-CoA hydratase / 3-hydroxybutyryl-CoA epimerase: fadJ (IAI47_06130); 3-hydroxyacyl-CoA dehydrogenase / enoyl-CoA hydratase / 3-hydroxybutyryl-CoA epimerase / enoyl-CoA isomerase: fadB (IAI47_18230).
(2S,3S)-3-Hydroxy-2-methylbutanoyl-CoA <=> 2-Methylacetoacetyl-CoA. (2S,3S)-3-Hydroxy-2-methylbutanoyl-CoA + NAD+ <=> 2-Methylacetoacetyl-CoA + NADH + H+ (R04203, EC 1.1.1.35). Catalysed by 3-hydroxyacyl-CoA dehydrogenase / enoyl-CoA hydratase / 3-hydroxybutyryl-CoA epimerase: fadJ; 3-hydroxyacyl-CoA dehydrogenase / enoyl-CoA hydratase / 3-hydroxybutyryl-CoA epimerase / enoyl-CoA isomerase: fadB.
2-Methylacetoacetyl-CoA => Propanoyl-CoA + Acetyl-CoA. Propanoyl-CoA + Acetyl-CoA <=> CoA + 2-Methylacetoacetyl-CoA (R00927, EC 2.3.1.16). Catalysed by acetyl-CoA acyltransferase: fadI (IAI47_06125), fadA (IAI47_18235).
Acetyl-CoA <=> Acetoacetyl-CoA. 2 Acetyl-CoA <=> CoA + Acetoacetyl-CoA (R00238, EC 2.3.1.16). Catalysed by acetyl-CoA acyltransferase: fadI, fadA.
2-Methylprop-2-enoyl-CoA => (S)-3-Hydroxyisobutyryl-CoA. 2-Methylprop-2-enoyl-CoA + H2O <=> (S)-3-Hydroxyisobutyryl-CoA (R04224, EC 4.2.1.17). Catalysed by 3-hydroxyacyl-CoA dehydrogenase / enoyl-CoA hydratase / 3-hydroxybutyryl-CoA epimerase: fadJ; 3-hydroxyacyl-CoA dehydrogenase / enoyl-CoA hydratase / 3-hydroxybutyryl-CoA epimerase / enoyl-CoA isomerase: fadB.
(S)-Methylmalonate semialdehyde => Methylmalonate. (S)-Methylmalonate semialdehyde + NAD+ + H2O <=> Methylmalonate + NADH + H+ (R03869, EC 1.2.1.3). Catalysed by aldehyde dehydrogenase (NAD+): IAI47_07585.
3-Methylcrotonyl-CoA <=> 3-Hydroxyisovaleryl-CoA. 3-Hydroxyisovaleryl-CoA <=> 3-Methylcrotonyl-CoA + H2O (R04137, EC 4.2.1.17). Catalysed by 3-hydroxyacyl-CoA dehydrogenase / enoyl-CoA hydratase / 3-hydroxybutyryl-CoA epimerase: fadJ; 3-hydroxyacyl-CoA dehydrogenase / enoyl-CoA hydratase / 3-hydroxybutyryl-CoA epimerase / enoyl-CoA isomerase: fadB.
L-Valine <=> 3-Methyl-2-oxobutanoic acid. L-Valine + 2-Oxoglutarate <=> 3-Methyl-2-oxobutanoic acid + L-Glutamate (R01214, EC 2.6.1.42). Catalysed by branched-chain amino acid aminotransferase: IAI47_01030.
L-Isoleucine <=> (S)-3-Methyl-2-oxopentanoic acid. L-Isoleucine + 2-Oxoglutarate <=> (S)-3-Methyl-2-oxopentanoic acid + L-Glutamate (R02199, EC 2.6.1.42). Catalysed by branched-chain amino acid aminotransferase: IAI47_01030.
L-3-Aminoisobutanoate <=> (S)-Methylmalonate semialdehyde. L-3-Aminoisobutanoate + 2-Oxoglutarate <=> (S)-Methylmalonate semialdehyde + L-Glutamate (R04188, EC 2.6.1.22). Catalysed by 4-aminobutyrate aminotransferase / (S)-3-amino-2-methylpropionate transaminase / 5-aminovalerate transaminase: gabT (IAI47_07640).
